Microbial metabolism in diverse environments - Gordonia sp. X0973
KEGG pathway goo01120
Organism: Gordonia sp. X0973 (Prokaryotes > Bacteria > Actinomycetota > Gordonia)
The steps and any description are KEGG's general ones. This genome's genes are matched to them by orthology.
Only part of this genome's gene assignments is listed here.
Class: Pathway map

## Ectoine biosynthesis, aspartate => ectoine (module M00033, complete in this genome)
1. L-Aspartate <=> 4-Phospho-L-aspartate. Reaction R00480.
2. 4-Phospho-L-aspartate <=> L-Aspartate 4-semialdehyde. L-Aspartate 4-semialdehyde + Orthophosphate + NADP+ <=> 4-Phospho-L-aspartate + NADPH + H+ (R02291, EC 1.2.1.11). Catalysed by aspartate-semialdehyde dehydrogenase: HUN08_01525.
3. L-Aspartate 4-semialdehyde <=> L-2,4-Diaminobutanoate. L-Glutamate + L-Aspartate 4-semialdehyde <=> 2-Oxoglutarate + L-2,4-Diaminobutanoate (R06977, EC 2.6.1.76). Catalysed by diaminobutyrate-2-oxoglutarate transaminase: ectB (HUN08_06615).
4. L-2,4-Diaminobutanoate <=> N(gamma)-Acetyldiaminobutyrate. L-2,4-Diaminobutanoate + Acetyl-CoA <=> N(gamma)-Acetyldiaminobutyrate + CoA (R06978, EC 2.3.1.178). Catalysed by L-2,4-diaminobutyric acid acetyltransferase: ectA (HUN08_06610).
5. N(gamma)-Acetyldiaminobutyrate <=> Ectoine. Reaction R06979.

## Pentose phosphate pathway, non-oxidative phase, fructose-6P => ribose-5P (module M00007, complete in this genome)
1. D-Fructose 6-phosphate + D-Glyceraldehyde 3-phosphate <=> D-Erythrose 4-phosphate + D-Xylulose 5-phosphate. Reaction R01067.
2. D-Erythrose 4-phosphate + D-Fructose 6-phosphate <=> Sedoheptulose 7-phosphate + D-Glyceraldehyde 3-phosphate. Sedoheptulose 7-phosphate + D-Glyceraldehyde 3-phosphate <=> D-Erythrose 4-phosphate + D-Fructose 6-phosphate (R08575, EC 2.2.1.2). Catalysed by transaldolase: tal (HUN08_09555).
3. Sedoheptulose 7-phosphate + D-Glyceraldehyde 3-phosphate <=> D-Ribose 5-phosphate + D-Xylulose 5-phosphate. Reaction R01641.
4. D-Xylulose 5-phosphate <=> D-Ribulose 5-phosphate. D-Ribulose 5-phosphate <=> D-Xylulose 5-phosphate (R01529, EC 5.1.3.1). Catalysed by ribulose-phosphate 3-epimerase: rpe (HUN08_08900).
5. D-Ribulose 5-phosphate <=> D-Ribose 5-phosphate. D-Ribose 5-phosphate <=> D-Ribulose 5-phosphate (R01056, EC 5.3.1.6). Catalysed by ribose 5-phosphate isomerase B: HUN08_06945.

## Dissimilatory nitrate reduction, nitrate => ammonia (module M00530, complete in this genome)
1. Nitrate <=> Nitrite. Nitrite + Acceptor + H2O <=> Nitrate + Reduced acceptor (R00798, EC 1.7.99.-). Catalysed by nitrate reductase / nitrite oxidoreductase, beta subunit: narH (HUN08_13960); nitrate reductase gamma subunit: narI (HUN08_13970). Alternatively: Nitrate + Hydroquinone <=> Nitrite + Quinone + H2O (R09497, EC 1.7.5.1). Catalysed by nitrate reductase / nitrite oxidoreductase, beta subunit: narH; nitrate reductase gamma subunit: narI.
2. Nitrite <=> Ammonia. Ammonia + 3 NAD+ + 2 H2O <=> Nitrite + 3 NADH + 3 H+ (R00787, EC 1.7.1.15). Catalysed by nitrite reductase (NADH) large subunit: nirB (HUN08_06755); nitrite reductase (NADH) small subunit: nirD (HUN08_06750).

## Assimilatory sulfate reduction, sulfate => H2S (module M00176, complete in this genome)
1. Sulfate <=> Adenylyl sulfate. ATP + Sulfate <=> Diphosphate + Adenylyl sulfate (R00529, EC 2.7.7.4). Catalysed by bifunctional enzyme CysN/CysC: cysC (HUN08_03075), cysC (HUN08_16635); sulfate adenylyltransferase subunit 2: cysD (HUN08_03070).
2. Adenylyl sulfate <=> 3'-Phosphoadenylyl sulfate. ATP + Adenylyl sulfate <=> ADP + 3'-Phosphoadenylyl sulfate (R00509, EC 2.7.1.25). Catalysed by bifunctional enzyme CysN/CysC: cysC.
3. 3'-Phosphoadenylyl sulfate <=> Sulfite. Reaction R02021.
4. Sulfite <=> Hydrogen sulfide. Reaction R00858 or R00859.

## CAM (Crassulacean acid metabolism), dark (module M00168, complete in this genome)
1. Phosphoenolpyruvate + CO2 <=> Oxaloacetate. Orthophosphate + Oxaloacetate <=> H2O + Phosphoenolpyruvate + CO2 (R00345, EC 4.1.1.31). Catalysed by phosphoenolpyruvate carboxylase: ppc (HUN08_08980).
2. Oxaloacetate <=> (S)-Malate. (S)-Malate + NAD+ <=> Oxaloacetate + NADH + H+ (R00342, EC 1.1.1.37). Catalysed by malate dehydrogenase: HUN08_16475.

## Pentose phosphate pathway (Pentose phosphate cycle) (module M00004, partly present)
1. beta-D-Glucose 6-phosphate <=> D-Glucono-1,5-lactone 6-phosphate. Reaction R02736 or R10907.
2. D-Glucono-1,5-lactone 6-phosphate <=> 6-Phospho-D-gluconate. D-Glucono-1,5-lactone 6-phosphate + H2O <=> 6-Phospho-D-gluconate (R02035, EC 3.1.1.31). Catalysed by 6-phosphogluconolactonase: pgl (HUN08_09570).
3. 6-Phospho-D-gluconate <=> D-Ribulose 5-phosphate. 6-Phospho-D-gluconate + NADP+ <=> D-Ribulose 5-phosphate + CO2 + NADPH + H+ (R01528, EC 1.1.1.44). Catalysed by 6-phosphogluconate dehydrogenase: gndA (HUN08_09385). Alternatively: 6-Phospho-D-gluconate + NAD+ <=> D-Ribulose 5-phosphate + CO2 + NADH + H+ (R10221, EC 1.1.1.343). Catalysed by 6-phosphogluconate dehydrogenase: gndA.
4. D-Ribulose 5-phosphate <=> D-Xylulose 5-phosphate. Reaction R01529 (rpe), as in step 4 of module M00007.
5. From the product of step 3: D-Ribulose 5-phosphate <=> D-Ribose 5-phosphate. Reaction R01056 (HUN08_06945), as in step 5 of module M00007.
6. D-Ribose 5-phosphate + D-Xylulose 5-phosphate <=> Sedoheptulose 7-phosphate + D-Glyceraldehyde 3-phosphate. Reaction R01641.
7. Sedoheptulose 7-phosphate + D-Glyceraldehyde 3-phosphate <=> D-Erythrose 4-phosphate + D-Fructose 6-phosphate. Reaction R08575 (tal), as in step 2 of module M00007.
8. D-Erythrose 4-phosphate + D-Xylulose 5-phosphate <=> D-Fructose 6-phosphate + D-Glyceraldehyde 3-phosphate. Reaction R01067.
9. D-Fructose 6-phosphate <=> alpha-D-Glucose 6-phosphate. alpha-D-Glucose 6-phosphate <=> D-Fructose 6-phosphate (R13199, EC 5.3.1.9). Catalysed by glucose-6-phosphate isomerase: pgi (HUN08_03770).
10. alpha-D-Glucose 6-phosphate <=> beta-D-Glucose 6-phosphate (R02739, EC 5.3.1.9). Catalysed by glucose-6-phosphate isomerase: pgi.

## Reductive citrate cycle (Arnon-Buchanan cycle) (module M00173, partly present)
1. Acetyl-CoA <=> Pyruvate. Reaction R01196 or R10866.
2. Pyruvate <=> Phosphoenolpyruvate. ATP + Pyruvate + Orthophosphate <=> AMP + Phosphoenolpyruvate + Diphosphate (R00206, EC 2.7.9.1). Catalysed by pyruvate, orthophosphate dikinase: HUN08_14395.
3. Phosphoenolpyruvate <=> Oxaloacetate. Reaction R00345 (ppc), as in step 1 of module M00168.
4. Oxaloacetate <=> (S)-Malate. Reaction R00342 (HUN08_16475), as in step 2 of module M00168.
5. (S)-Malate <=> Fumarate. Reaction R01082.
6. Fumarate <=> Succinate. Quinone + Succinate <=> Hydroquinone + Fumarate (R02164, EC 1.3.5.1). Catalysed by succinate dehydrogenase iron-sulfur subunit: HUN08_05585; succinate dehydrogenase cytochrome b subunit: sdhC (HUN08_05600).
7. Succinate <=> Succinyl-CoA. ATP + Succinate + CoA <=> ADP + Orthophosphate + Succinyl-CoA (R00405, EC 6.2.1.5). Catalysed by succinyl-CoA synthetase alpha subunit: sucD (HUN08_03820); succinyl-CoA synthetase beta subunit: sucC (HUN08_03815).
8. Succinyl-CoA <=> 2-Oxoglutarate. Reaction R01197.
9. 2-Oxoglutarate <=> Isocitrate. Isocitrate + NADP+ <=> 2-Oxoglutarate + CO2 + NADPH + H+ (R00267, EC 1.1.1.42). Catalysed by isocitrate dehydrogenase: HUN08_08225.
10. Isocitrate <=> cis-Aconitate. Isocitrate <=> cis-Aconitate + H2O (R01900, EC 4.2.1.3). Catalysed by aconitate hydratase A / 2-methylisocitrate dehydratase: HUN08_08370.
11. cis-Aconitate <=> Citrate. Citrate <=> cis-Aconitate + H2O (R01325, EC 4.2.1.3). Catalysed by aconitate hydratase A / 2-methylisocitrate dehydratase: HUN08_08370.
12. Citrate <=> (3S)-Citryl-CoA. Reaction R01322.
13. (3S)-Citryl-CoA <=> Oxaloacetate + Acetyl-CoA. Reaction R00354.

## Reductive pentose phosphate cycle (Calvin cycle) (module M00165, partly present)
1. CO2 + D-Ribulose 1,5-bisphosphate <=> 3-Phospho-D-glycerate. Reaction R00024.
2. 3-Phospho-D-glycerate <=> 3-Phospho-D-glyceroyl phosphate. Reaction R01512.
3. 3-Phospho-D-glyceroyl phosphate <=> D-Glyceraldehyde 3-phosphate. D-Glyceraldehyde 3-phosphate + Orthophosphate + NAD+ <=> 3-Phospho-D-glyceroyl phosphate + NADH + H+ (R01061, EC 1.2.1.12). Catalysed by glyceraldehyde 3-phosphate dehydrogenase (phosphorylating): gap (HUN08_08960).
4. D-Glyceraldehyde 3-phosphate <=> Glycerone phosphate (R01015, EC 5.3.1.1). Catalysed by triosephosphate isomerase (TIM): HUN08_08970.
5. D-Glyceraldehyde 3-phosphate + Glycerone phosphate <=> D-Fructose 1,6-bisphosphate. D-Fructose 1,6-bisphosphate <=> Glycerone phosphate + D-Glyceraldehyde 3-phosphate (R01068, EC 4.1.2.13). Catalysed by fructose-bisphosphate aldolase, class II: fbaA (HUN08_16210).
6. D-Fructose 1,6-bisphosphate <=> D-Fructose 6-phosphate. D-Fructose 1,6-bisphosphate + H2O <=> D-Fructose 6-phosphate + Orthophosphate (R00762, EC 3.1.3.11). Catalysed by fructose-1,6-bisphosphatase II: glpX (HUN08_05150).
7. D-Fructose 6-phosphate + D-Glyceraldehyde 3-phosphate <=> D-Erythrose 4-phosphate + D-Xylulose 5-phosphate. Reaction R01067.
8. D-Erythrose 4-phosphate + Glycerone phosphate <=> Sedoheptulose 1,7-bisphosphate. Sedoheptulose 1,7-bisphosphate <=> Glycerone phosphate + D-Erythrose 4-phosphate (R01829, EC 4.1.2.13). Catalysed by fructose-bisphosphate aldolase, class II: fbaA.
9. From the product of step 7: D-Erythrose 4-phosphate + D-Fructose 6-phosphate <=> Sedoheptulose 7-phosphate + D-Glyceraldehyde 3-phosphate. Reaction R08575 (tal), as in step 2 of module M00007.
10. From the product of step 8: Sedoheptulose 1,7-bisphosphate <=> Sedoheptulose 7-phosphate. Reaction R01845.
11. Sedoheptulose 7-phosphate + D-Glyceraldehyde 3-phosphate <=> D-Ribose 5-phosphate + D-Xylulose 5-phosphate. Reaction R01641.
12. D-Ribose 5-phosphate <=> D-Ribulose 5-phosphate. Reaction R01056 (HUN08_06945), as in step 5 of module M00007.
13. From the product of step 11: D-Xylulose 5-phosphate <=> D-Ribulose 5-phosphate. Reaction R01529 (rpe), as in step 4 of module M00007.
14. D-Ribulose 5-phosphate <=> D-Ribulose 1,5-bisphosphate. Reaction R01523.

## Further reactions
- Acetyl-CoA <=> Malonyl-CoA. ATP + Acetyl-CoA + HCO3- <=> ADP + Orthophosphate + Malonyl-CoA (R00742, EC 6.4.1.2). Catalysed by acetyl-CoA carboxylase biotin carboxyl carrier protein: HUN08_13535.
- Propenoyl-CoA <=> Propanoyl-CoA. Propanoyl-CoA + NADP+ <=> Propenoyl-CoA + NADPH + H+ (R00919, EC 1.3.1.-). Catalysed by acrylyl-CoA reductase (NADPH): HUN08_04675.
- Propanoyl-CoA <=> (S)-Methylmalonyl-CoA. ATP + Propanoyl-CoA + HCO3- <=> ADP + Orthophosphate + (S)-Methylmalonyl-CoA (R01859, EC 6.4.1.3). Catalysed by acyl-CoA carboxylase epsilon subunit: HUN08_05925.
- (S)-Methylmalonyl-CoA <=> (R)-Methylmalonyl-CoA. (R)-Methylmalonyl-CoA <=> (S)-Methylmalonyl-CoA (R02765, EC 5.1.99.1). Catalysed by methylmalonyl-CoA/ethylmalonyl-CoA epimerase: mce (HUN08_06390).
- Acetoacetyl-CoA <=> Acetyl-CoA. 2 Acetyl-CoA <=> CoA + Acetoacetyl-CoA (R00238, EC 2.3.1.9). Catalysed by acetyl-CoA C-acetyltransferase: HUN08_06395, HUN08_17315, HUN08_17565.
- 4-Hydroxy-2-oxopentanoate <=> Pyruvate + Acetaldehyde. Acetaldehyde + Pyruvate <=> 4-Hydroxy-2-oxopentanoate (R00750, EC 4.1.3.39). Catalysed by 4-hydroxy 2-oxovalerate aldolase: dmpG (HUN08_02910).
- Acetaldehyde <=> Acetyl-CoA. Acetaldehyde + CoA + NAD+ <=> Acetyl-CoA + NADH + H+ (R00228, EC 1.2.1.10). Catalysed by acetaldehyde dehydrogenase: HUN08_02905.
- (2S)-Ethylmalonyl-CoA <=> (2R)-Ethylmalonyl-CoA (R09979, EC 5.1.99.1). Catalysed by methylmalonyl-CoA/ethylmalonyl-CoA epimerase: mce.
- Oxaloacetate + Acetyl-CoA <=> Citrate. Citrate + CoA <=> Acetyl-CoA + H2O + Oxaloacetate (R00351, EC 2.3.3.1). Catalysed by citrate synthase: HUN08_03685.
- Isocitrate <=> Oxalosuccinate. Isocitrate + NADP+ <=> Oxalosuccinate + NADPH + H+ (R01899, EC 1.1.1.42). Catalysed by isocitrate dehydrogenase: HUN08_08225.
- Oxalosuccinate <=> 2-Oxoglutarate. Oxalosuccinate <=> 2-Oxoglutarate + CO2 (R00268, EC 1.1.1.42). Catalysed by isocitrate dehydrogenase: HUN08_08225.
- 2-Oxoglutarate <=> L-Glutamate. L-Glutamate + NADP+ + H2O <=> 2-Oxoglutarate + Ammonia + NADPH + H+ (R00248, EC 1.4.1.13, 1.4.1.4). Catalysed by glutamate dehydrogenase (NADP+): gdhA (HUN08_13625); glutamate synthase (NADPH) large chain: gltB (HUN08_00265).
- 5-Aminopentanoate <=> 5-Oxopentanoate. 5-Aminopentanoate + 2-Oxoglutarate <=> 5-Oxopentanoate + L-Glutamate (R02274, EC 2.6.1.48). Catalysed by 4-aminobutyrate aminotransferase / (S)-3-amino-2-methylpropionate transaminase / 5-aminovalerate transaminase: gabT (HUN08_09090).
- Glycine <=> L-Serine. 5,10-Methylenetetrahydrofolate + Glycine + H2O <=> Tetrahydrofolate + L-Serine (R00945, EC 2.1.2.1). Catalysed by glycine hydroxymethyltransferase: HUN08_05080.
- D-Glycerate <=> 2-Phospho-D-glycerate. D-Glycerate + ATP <=> 2-Phospho-D-glycerate + ADP (R08572, EC 2.7.1.165). Catalysed by glycerate 2-kinase: HUN08_10775.
- 2-Phospho-D-glycerate <=> Phosphoenolpyruvate. 2-Phospho-D-glycerate <=> Phosphoenolpyruvate + H2O (R00658, EC 4.2.1.11). Catalysed by enolase 1/2/3: eno (HUN08_04550).
- trans-Cinnamate <=> cis-3-(3-Carboxyethenyl)-3,5-cyclohexadiene-1,2-diol. trans-Cinnamate + Oxygen + NADH + H+ <=> cis-3-(3-Carboxyethenyl)-3,5-cyclohexadiene-1,2-diol + NAD+ (R06783, EC 1.14.12.19). Catalysed by 3-phenylpropionate/trans-cinnamate dioxygenase ferredoxin reductase component: HUN08_10155.
- Acetyl phosphate <=> Acetyl-CoA. Acetyl-CoA + Orthophosphate <=> CoA + Acetyl phosphate (R00230, EC 2.3.1.8). Catalysed by phosphate acetyltransferase: pta (HUN08_01965).
- Acetate <=> Acetyl-CoA. ATP + Acetate + CoA <=> AMP + Diphosphate + Acetyl-CoA (R00235, EC 6.2.1.1). Catalysed by acetyl-CoA synthetase: acs (HUN08_01665).
- (2S)-2-Phospholactate <=> (2S)-Lactyl-2-diphospho-5'-guanosine. (2S)-2-Phospholactate + GTP <=> (2S)-Lactyl-2-diphospho-5'-guanosine + Diphosphate (R09397, EC 2.7.7.68). Catalysed by 2-phospho-L-lactate/phosphoenolpyruvate guanylyltransferase: cofC (HUN08_11680).
- (2S)-Lactyl-2-diphospho-5'-guanosine + 7,8-Didemethyl-8-hydroxy-5-deazariboflavin <=> Coenzyme F420-0. 7,8-Didemethyl-8-hydroxy-5-deazariboflavin + (2S)-Lactyl-2-diphospho-5'-guanosine <=> Coenzyme F420-0 + GMP (R09398, EC 2.7.8.28). Catalysed by LPPG:FO 2-phospho-L-lactate transferase: HUN08_12150.
- (2R)-3-Sulfolactate <=> 3-Sulfopyruvate. (2R)-3-Sulfolactate + NAD+ <=> 3-Sulfopyruvate + NADH + H+ (R07136, EC 1.1.1.37). Catalysed by malate dehydrogenase: HUN08_16475.
- (Z)-But-2-ene-1,2,3-tricarboxylate <=> (2S,3R)-3-Hydroxybutane-1,2,3-tricarboxylate. (2S,3R)-3-Hydroxybutane-1,2,3-tricarboxylate <=> (Z)-But-2-ene-1,2,3-tricarboxylate + H2O (R04425, EC 4.2.1.99). Catalysed by aconitate hydratase A / 2-methylisocitrate dehydratase: HUN08_08370.
- (S)-Malate <=> Oxaloacetate. (S)-Malate + Quinone <=> Oxaloacetate + Hydroquinone (R00361, EC 1.1.5.4). Catalysed by malate dehydrogenase (quinone): mqo (HUN08_07580).
- Acetaldehyde <=> Acetate. Acetaldehyde + NAD+ + H2O <=> Acetate + NADH + H+ (R00710, EC 1.2.1.3). Catalysed by aldehyde dehydrogenase (NAD+): HUN08_14590.
- Pyruvate <=> Phosphoenolpyruvate. ATP + Pyruvate <=> ADP + Phosphoenolpyruvate (R00200, EC 2.7.1.40). Catalysed by pyruvate kinase: pyk (HUN08_10230).
- Phosphoenolpyruvate <=> Enolpyruvoyl-2-diphospho-5'-guanosine. Phosphoenolpyruvate + GTP <=> Enolpyruvoyl-2-diphospho-5'-guanosine + Diphosphate (R12646, EC 2.7.7.105). Catalysed by 2-phospho-L-lactate/phosphoenolpyruvate guanylyltransferase: cofC.
- Enolpyruvoyl-2-diphospho-5'-guanosine + 7,8-Didemethyl-8-hydroxy-5-deazariboflavin <=> Dehydro coenzyme F420-0. Enolpyruvoyl-2-diphospho-5'-guanosine + 7,8-Didemethyl-8-hydroxy-5-deazariboflavin <=> GMP + Dehydro coenzyme F420-0 (R12648, EC 2.7.8.28). Catalysed by LPPG:FO 2-phospho-L-lactate transferase: HUN08_12150.
- Pyruvate <=> Acetyl-CoA. Pyruvate + CoA + NAD+ <=> Acetyl-CoA + CO2 + NADH + H+ (R00209, EC 1.2.1.104). Catalysed by pyruvate dehydrogenase E1 component: aceE (HUN08_11035); dihydrolipoyl dehydrogenase: lpdA (HUN08_02395); pyruvate dehydrogenase E2 component (dihydrolipoyllysine-residue acetyltransferase): sucB (HUN08_10810).
- L-Glutamate <=> L-Glutamine. 2 L-Glutamate + NADP+ <=> L-Glutamine + 2-Oxoglutarate + NADPH + H+ (R00114, EC 1.4.1.13). Catalysed by glutamate synthase (NADPH) large chain: gltB.
- L-Glutamate <=> 2-Oxoglutarate. L-Glutamate + NAD+ + H2O <=> 2-Oxoglutarate + Ammonia + NADH + H+ (R00243, EC 1.4.1.2). Catalysed by glutamate dehydrogenase: HUN08_06800.
- 2-Oxoglutarate <=> Succinyl-CoA. 2-Oxoglutarate + CoA + NAD+ <=> Succinyl-CoA + CO2 + NADH + H+ (R08549, EC 1.2.1.105). Catalysed by dihydrolipoyl dehydrogenase: lpdA.
- L-Glutamate <=> 4-Aminobutanoate. L-Glutamate <=> 4-Aminobutanoate + CO2 (R00261, EC 4.1.1.15). Catalysed by glutamate decarboxylase: HUN08_16785.
- 4-Aminobutanoate <=> Succinate semialdehyde. 4-Aminobutanoate + 2-Oxoglutarate <=> Succinate semialdehyde + L-Glutamate (R01648, EC 2.6.1.19). Catalysed by 4-aminobutyrate aminotransferase / (S)-3-amino-2-methylpropionate transaminase / 5-aminovalerate transaminase: gabT.
- L-Glutamate <=> L-Glutamyl-tRNA(Glu). tRNA(Glu) + L-Glutamate + ATP <=> L-Glutamyl-tRNA(Glu) + Diphosphate + AMP (R05578, EC 6.1.1.17). Catalysed by glutamyl-tRNA synthetase: gluQRS (HUN08_01285), HUN08_11730.
- (S)-4-Amino-5-oxopentanoate <=> 5-Aminolevulinate. 5-Aminolevulinate <=> (S)-4-Amino-5-oxopentanoate (R02272, EC 5.4.3.8). Catalysed by glutamate-1-semialdehyde 2,1-aminomutase: hemL (HUN08_15265).
- 5-Aminolevulinate <=> Porphobilinogen. 2 5-Aminolevulinate <=> Porphobilinogen + 2 H2O (R00036, EC 4.2.1.24). Catalysed by porphobilinogen synthase: hemB (HUN08_15295).
- Porphobilinogen <=> Hydroxymethylbilane. 4 Porphobilinogen + H2O <=> Hydroxymethylbilane + 4 Ammonia (R00084, EC 2.5.1.61). Catalysed by hydroxymethylbilane synthase: hemC (HUN08_15315).
- Uroporphyrinogen III <=> Precorrin 2. 2 S-Adenosyl-L-methionine + Uroporphyrinogen III <=> 2 S-Adenosyl-L-homocysteine + Precorrin 2 (R03194, EC 2.1.1.107). Catalysed by uroporphyrin-III C-methyltransferase / precorrin-2 dehydrogenase / sirohydrochlorin ferrochelatase: cobA (HUN08_07620).
- Precorrin 2 <=> Sirohydrochlorin. Precorrin 2 + NAD+ <=> Sirohydrochlorin + NADH + H+ (R03947, EC 1.3.1.76). Catalysed by uroporphyrin-III C-methyltransferase / precorrin-2 dehydrogenase / sirohydrochlorin ferrochelatase: cobA.
- Isocitrate <=> Glyoxylate. Isocitrate <=> Succinate + Glyoxylate (R00479, EC 4.1.3.1). Catalysed by isocitrate/methylisocitrate lyase: aceA (HUN08_02480).
- L-Serine <=> 5,10-Methylenetetrahydromethanopterin. L-Serine + 5,6,7,8-Tetrahydromethanopterin <=> 5,10-Methylenetetrahydromethanopterin + Glycine + H2O (R09099, EC 2.1.2.1). Catalysed by glycine hydroxymethyltransferase: HUN08_05080.
- alpha-D-Glucose 6-phosphate <=> beta-D-Fructose 6-phosphate (R02740, EC 5.3.1.9). Catalysed by glucose-6-phosphate isomerase: pgi.
- L-Aspartate 4-semialdehyde <=> (2S,4S)-4-Hydroxy-2,3,4,5-tetrahydrodipicolinate. L-Aspartate 4-semialdehyde + Pyruvate <=> (2S,4S)-4-Hydroxy-2,3,4,5-tetrahydrodipicolinate + H2O (R10147, EC 4.3.3.7). Catalysed by 4-hydroxy-tetrahydrodipicolinate synthase: dapA (HUN08_10070).
- Ammonia <=> L-Glutamine. ATP + L-Glutamate + Ammonia <=> ADP + Orthophosphate + L-Glutamine (R00253, EC 6.3.1.2). Catalysed by glutamine synthetase: glnA (HUN08_10850), glnA (HUN08_10895).
- 3'-Phosphoadenylyl sulfate <=> Adenylyl sulfate. 3'-Phosphoadenylyl sulfate + H2O <=> Adenylyl sulfate + Orthophosphate (R00508, EC 3.1.3.7). Catalysed by 3'(2'), 5'-bisphosphate nucleotidase: HUN08_03750.
- O-Phospho-L-serine <=> L-Serine. O-Phospho-L-serine + H2O <=> L-Serine + Orthophosphate (R00582, EC 3.1.3.3). Catalysed by phosphoserine phosphatase: serB (HUN08_12005).
- D-Fructose 1-phosphate <=> Glycerone phosphate. D-Fructose 1-phosphate <=> Glycerone phosphate + D-Glyceraldehyde (R02568, EC 4.1.2.13). Catalysed by fructose-bisphosphate aldolase, class II: fbaA.
- Butanal <=> Butanoyl-CoA. Butanal + CoA + NAD+ <=> Butanoyl-CoA + NADH + H+ (R01172, EC 1.2.1.10). Catalysed by acetaldehyde dehydrogenase: HUN08_02905.
- Pyridoxamine <=> Pyridoxal. Pyridoxamine + H2O + Oxygen <=> Pyridoxal + Ammonia + Hydrogen peroxide (R01710, EC 1.4.3.5). Catalysed by pyridoxamine 5'-phosphate oxidase: pdxH (HUN08_03650), pdxH (HUN08_05985).
- Pyridoxine <=> Pyridoxal. Pyridoxine + Oxygen <=> Pyridoxal + Hydrogen peroxide (R01711, EC 1.4.3.5). Catalysed by pyridoxamine 5'-phosphate oxidase: pdxH.
- L-Homoserine <=> O-Succinyl-L-homoserine. Succinyl-CoA + L-Homoserine <=> CoA + O-Succinyl-L-homoserine (R01777, EC 2.3.1.46). Catalysed by homoserine O-acetyltransferase/O-succinyltransferase: HUN08_05520.
- meso-2,6-Diaminoheptanedioate <=> L-Lysine. meso-2,6-Diaminoheptanedioate <=> L-Lysine + CO2 (R00451, EC 4.1.1.20). Catalysed by diaminopimelate decarboxylase: lysA (HUN08_06235).
- D-Allose 6-phosphate <=> D-Allulose 6-phosphate (R09030, EC 5.3.1.6). Catalysed by ribose 5-phosphate isomerase B: HUN08_06945.
- 3-Hydroxy-3-(4-methylpent-3-en-1-yl)glutaryl-CoA <=> 7-Methyl-3-oxo-6-octenoyl-CoA. 3-Hydroxy-3-(4-methylpent-3-en-1-yl)glutaryl-CoA <=> 7-Methyl-3-oxo-6-octenoyl-CoA + Acetate (R08090, EC 4.1.3.4). Catalysed by hydroxymethylglutaryl-CoA lyase: HUN08_14095.
- 2,3,4,5-Tetrahydrodipicolinate <=> N-Succinyl-2-L-amino-6-oxoheptanedioate. Succinyl-CoA + 2,3,4,5-Tetrahydrodipicolinate + H2O <=> CoA + N-Succinyl-2-L-amino-6-oxoheptanedioate (R04365, EC 2.3.1.117). Catalysed by 2,3,4,5-tetrahydropyridine-2,6-dicarboxylate N-succinyltransferase: dapD (HUN08_12215).
- Chloroacetaldehyde <=> Chloroacetic acid. Chloroacetaldehyde + NAD+ + H2O <=> Chloroacetic acid + NADH + H+ (R05286, EC 1.2.1.3). Catalysed by aldehyde dehydrogenase (NAD+): HUN08_14590.
- trans-3-Chloroallyl aldehyde <=> trans-3-Chloroacrylic acid. trans-3-Chloroallyl aldehyde + H2O <=> trans-3-Chloroacrylic acid + 2 H+ (R05237, EC 1.2.1.3). Catalysed by aldehyde dehydrogenase (NAD+): HUN08_14590.
- cis-3-Chloroallyl aldehyde <=> cis-3-Chloroacrylic acid. cis-3-Chloroallyl aldehyde + H2O <=> cis-3-Chloroacrylic acid + 2 H+ (R05238, EC 1.2.1.3). Catalysed by aldehyde dehydrogenase (NAD+): HUN08_14590.
- Hydroxylaminobenzene <=> 2-Aminophenol. 2-Aminophenol <=> Hydroxylaminobenzene (R05383, EC 5.4.4.1). Catalysed by (hydroxyamino)benzene mutase: HUN08_12785.
- Phenylpropanoate <=> cis-3-(Carboxy-ethyl)-3,5-cyclo-hexadiene-1,2-diol. Phenylpropanoate + Oxygen + NADH + H+ <=> cis-3-(Carboxy-ethyl)-3,5-cyclo-hexadiene-1,2-diol + NAD+ (R06782, EC 1.14.12.19). Catalysed by 3-phenylpropionate/trans-cinnamate dioxygenase ferredoxin reductase component: HUN08_10155.
- (3aS,4S,5R,7aS)-5-Hydroxy-7a-methyl-1-oxooctahydro-1H-indene-4-carboxyl-CoA <=> (7aS)-7a-Methyl-1,5-dioxo-2,3,5,6,7,7a-hexahydro-1H-indene-4-carboxyl-CoA (R13480). Catalysed by acyl-CoA dehydrogenase: HUN08_15915.

## Other genes on the map
- HUN08_14195: CoA transferase [K01796; EC 5.1.99.4]
- HUN08_15675: CoA transferase [K01796; EC 5.1.99.4]
- prpB (HUN08_05810): methylisocitrate lyase [K03417; EC 4.1.3.30]
- HUN08_17095: 2Fe-2S iron-sulfur cluster binding domain-containing protein [K04755]
- sfnG (HUN08_08310): dimethylsulfone monooxygenase [K17228; EC 1.14.14.35]

## Modules complete in this genome
- Ectoine biosynthesis, aspartate => ectoine (M00033)
- Pentose phosphate pathway, non-oxidative phase, fructose-6P => ribose-5P (M00007)
- Assimilatory sulfate reduction, sulfate => H2S (M00176)
- Dissimilatory nitrate reduction, nitrate => ammonia (M00530)
- Phosphate acetyltransferase-acetate kinase pathway, acetyl-CoA => acetate (M00579)
- CAM (Crassulacean acid metabolism), dark (M00168)
- Methylcitrate cycle (M00982)
